AGORA 1.03 Olsenella uli DSM 7084: Vitamin B12 metabolism
Organism: Olsenella uli DSM 7084
5 reactions.

reaction | equation | compartment | EC | gene rule | PMID
Cobinamide adenyltransferase | ATP + Cobinamide + proton <=> Adenosyl cobinamide + triphosphate(5-) | cytosol | 2.5.1.17 | unknown gene | -
Adenosyl cobinamide kinase | Adenosyl cobinamide + ATP => Adenosyl cobinamide phosphate + ADP + proton | cytosol | 2.7.1.156 | unknown gene | -
Adenosyl cobinamide phosphate guanyltransferase | Adenosyl cobinamide phosphate + GTP + proton => Adenosine-GDP-cobinamide + Diphosphate | cytosol | 2.7.7.62 | unknown gene | -
Adenosylcobalamin 5-phosphate synthase | Adenosine-GDP-cobinamide + N1-(alpha-D-ribosyl)-5,6-dimethylbenzimidazole => Adenosylcobalamin + GMP + proton | cytosol | 2.7.8.26 | unknown gene | -
alpha-ribazole 5-phosphate phosphatase | N1-(5-Phospho-alpha-D-ribosyl)-5,6-dimethylbenzimidazole + Water => hydrogenphosphate + N1-(alpha-D-ribosyl)-5,6-dimethylbenzimidazole | cytosol | 3.1.3.73 | unknown gene | -